Drug metabolism in Yersinia enterocolitica subsp palearctica 105 5Rr
Subsystem of AGORA2 Yersinia enterocolitica subsp palearctica 105 5Rr, a genome-scale metabolic model of Yersinia enterocolitica subsp palearctica 105 5Rr, version 2.01. It holds 8 reactions and 1 gene.

1. Glycerone Phosphate Phosphohydrolase (Fostamatinib), periplasmatic (ALKP_R788epp)
   O2 [periplasm] + R788 (Fostamatinib) [periplasm] → CO2 [periplasm] + H+ [cytosol] + phosphate [cytosol] + R406 [periplasm]

2. Cytochrome Cbb3 oxidase (Ubiquinol), periplasmatic (CCOuqpp)
   4 H+ [cytosol] + 0.5 O2 [cytosol] + Ubiquinol-8 [cytosol] → H2O [cytosol] + 4 H+ [periplasm] + Ubiquinone-8 [cytosol]

3. Cytosine Deaminase (5-Fluorocytosine) (FCSND)
   5-Fluorocytosine + H2O + H+ → 5-Fluorouracil + Ammonium  (cytosol)
   Genes: 994476.3.3999.peg

4. H+/K+ Gastric/Non-Gastric P-ATPase And ABC ATPase, periplasmatic (HKtpp), EC 3.6.3.10, 3.6.3.12
   ATP [cytosol] + H2O [cytosol] + potassium [periplasm] → ADP [cytosol] + H+ [periplasm] + potassium [cytosol] + phosphate [cytosol]

5. Beta-2-1 fructan degradation, extracellular, periplasmatic (KESTOASEepp)
   2 H2O + Kestose (2 fru, 1 glc inulin-type fructo-oligosaccharide) → 2 D-Fructose + D-glucose  (periplasm)

6. Beta-2-1 fructan degradation, extracellular, periplasmatic (KESTOPTASEepp)
   4 H2O + Kestopentaose (4 fru, 1 glc inulin-type fructo-oligosaccharide) → 4 D-Fructose + D-glucose  (periplasm)

7. Beta-2-1 fructan degradation, extracellular, periplasmatic (KESTOTTRASEepp)
   3 H2O + Kestotetraose (3 fru, 1 glc inulin-type fructo-oligosaccharide) → 3 D-Fructose + D-glucose  (periplasm)

8. NAD(P) transhydrogenase, periplasmatic (THD2pp), EC 1.6.1.1
   2 H+ [periplasm] + NADH [cytosol] + NADP+ [cytosol] → 2 H+ [cytosol] + NAD+ [cytosol] + NADPH [cytosol]